A KEGG organism pathway
Organism: Streptococcus pyogenes M1 476 (serotype M1) (Prokaryotes > Bacteria > Bacilli > Streptococcus)
The steps and any description are KEGG's general ones. This genome's genes are matched to them by orthology.
Only part of this genome's gene assignments is listed here.

Reaction sequence 1 (genes listed for only part of it)
1) Malonyl-[acyl-carrier protein] => Malonyl-[acp] methyl ester. Reaction R09543.
2) Malonyl-[acp] methyl ester => 3-Ketoglutaryl-[acp] methyl ester. Malonyl-[acp] methyl ester + Malonyl-[acyl-carrier protein] <=> 3-Ketoglutaryl-[acp] methyl ester + CO2 + Acyl-carrier protein (R10115, EC 2.3.1.179). Catalysed by 3-oxoacyl-[acyl-carrier-protein] synthase II: fab (M1GAS476_1568).
3) 3-Ketoglutaryl-[acp] methyl ester => 3-Hydroxyglutaryl-[acp] methyl ester. 3-Ketoglutaryl-[acp] methyl ester + NADPH + H+ <=> 3-Hydroxyglutaryl-[acp] methyl ester + NADP+ (R10116, EC 1.1.1.100). Catalysed by 3-oxoacyl-[acyl-carrier protein] reductase: fabG (M1GAS476_0423), fab (M1GAS476_1569).
4) 3-Hydroxyglutaryl-[acp] methyl ester => Enoylglutaryl-[acp] methyl ester. 3-Hydroxyglutaryl-[acp] methyl ester <=> Enoylglutaryl-[acp] methyl ester + H2O (R10117, EC 4.2.1.59). Catalysed by 3-hydroxyacyl-[acyl-carrier-protein] dehydratase: fab (M1GAS476_1566).
5) Enoylglutaryl-[acp] methyl ester => Glutaryl-[acp] methyl ester. Reaction R10118.
6) Glutaryl-[acp] methyl ester => 3-Ketopimeloyl-[acp] methyl ester. Glutaryl-[acp] methyl ester + Malonyl-[acyl-carrier protein] <=> 3-Ketopimeloyl-[acp] methyl ester + CO2 + Acyl-carrier protein (R10119, EC 2.3.1.179). Catalysed by 3-oxoacyl-[acyl-carrier-protein] synthase II: fab.
7) 3-Ketopimeloyl-[acp] methyl ester => 3-Hydroxypimeloyl-[acp] methyl ester. 3-Ketopimeloyl-[acp] methyl ester + NADPH + H+ <=> 3-Hydroxypimeloyl-[acp] methyl ester + NADP+ (R10120, EC 1.1.1.100). Catalysed by 3-oxoacyl-[acyl-carrier protein] reductase: fabG, fab.
8) 3-Hydroxypimeloyl-[acp] methyl ester => Enoylpimeloyl-[acp] methyl ester. 3-Hydroxypimeloyl-[acp] methyl ester <=> Enoylpimeloyl-[acp] methyl ester + H2O (R10121, EC 4.2.1.59). Catalysed by 3-hydroxyacyl-[acyl-carrier-protein] dehydratase: fab.
9) Enoylpimeloyl-[acp] methyl ester => Pimeloyl-[acyl-carrier protein] methyl ester. Reaction R10122.
10) Pimeloyl-[acyl-carrier protein] methyl ester => Pimeloyl-[acyl-carrier protein]. Reaction R09725.

Further reactions
  Biotin => Biotinyl-5'-AMP. ATP + Biotin <=> Diphosphate + Biotinyl-5'-AMP (R01074, EC 6.3.4.15). Catalysed by BirA family transcriptional regulator, biotin operon repressor / biotin---[acetyl-CoA-carboxylase] ligase: birA (M1GAS476_1172).
  Biotinyl-5'-AMP => Holo-[carboxylase]. Biotinyl-5'-AMP + Apo-[carboxylase] <=> AMP + Holo-[carboxylase] (R05145, EC 6.3.4.15). Catalysed by BirA family transcriptional regulator, biotin operon repressor / biotin---[acetyl-CoA-carboxylase] ligase: birA.

Name of this pathway: Biotin metabolism - Streptococcus pyogenes M1 476 (serotype M1)
KEGG pathway spym00780
Class: Metabolism > Metabolism of cofactors and vitamins
